Alanine and Aspartate Metabolism in Escherichia coli str. K-12 substr. MG1655
Subsystem of Ec_iJR904 (demilappa/WorkshopTest1), a genome-scale metabolic model of Escherichia coli str. K-12 substr. MG1655. It holds 10 reactions and 11 genes.

reaction | equation | compartment | EC | gene rule | PMID
alanine racemase | L-Alanine ⇌ D-Alanine | cytoplasm | 5.1.1.1 | alr | -
D-Amino acid dehydrogenase | D-Alanine + Flavin adenine dinucleotide oxidized + H2O → Flavin adenine dinucleotide reduced + Ammonium + Pyruvate | cytoplasm | 1.4.99.1 | dadA | -
L-alanine transaminase | 2-Oxoglutarate + L-Alanine ⇌ L-Glutamate + Pyruvate | cytoplasm | 2.6.1.2 | - | -
aspartate transaminase | 2-Oxoglutarate + L-Aspartate ⇌ L-Glutamate + Oxaloacetate | cytoplasm | 2.6.1.1 | aspC | -
alanine racemase (irreversible) | L-Alanine → D-Alanine | cytoplasm | 5.1.1.1 | dadX | -
Valine-pyruvate aminotransferase | 3-Methyl-2-oxobutanoate + L-Alanine → Pyruvate + L-Valine | cytoplasm | 2.6.1.66 | avtA | -
L-asparaginase | L-Asparagine + H2O → L-Aspartate + Ammonium | cytoplasm | 3.5.1.1 | ansA or ansB or iaaA | -
asparagine synthase (glutamine-hydrolysing) | L-Aspartate + ATP + L-Glutamine + H2O → AMP + L-Asparagine + L-Glutamate + H+ + Diphosphate | cytoplasm | 6.3.5.4 | asnB | -
asparagine synthetase | L-Aspartate + ATP + Ammonium → AMP + L-Asparagine + H+ + Diphosphate | cytoplasm | 6.3.1.1 | asnA | -
L-aspartase | L-Aspartate → Fumarate + Ammonium | cytoplasm | 4.3.1.1 | aspA | -